KBase model GCF_000007725.1, a genome-scale metabolic model of Buchnera aphidicola str. Bp (Baizongia pistaciae): subsystems with one or two reactions
The model file names no subsystems; reactions are grouped by the subsystem or pathway that their identifiers have in BiGG, VMH, KEGG or MetaCyc, so a group may be only a fragment of its pathway.

1. ATP:D-fructose-6-phosphate 1-phosphotransferase, EC 2.7.1.11
   ATP + D-fructose-6-phosphate <-> ADP + H+ + D-fructose-1,6-bisphosphate  (cytosol)
   Genes: BBP_RS01425
2. D-fructose-1,6-bisphosphate D-glyceraldehyde-3-phosphate-lyase (glycerone-phosphate-forming), EC 4.1.2.13
   D-fructose-1,6-bisphosphate <-> Glycerone-phosphate + Glyceraldehyde3-phosphate  (cytosol)
   Genes: BBP_RS02005
Subsystem: Methane metabolism

1. diphosphate phosphohydrolase, EC 3.6.1.1
   H2O + PPi -> 2 Phosphate + H+  (cytosol)
   Genes: BBP_RS00425
Subsystem: (aminomethyl)phosphonate degradation

1. ATP:acetate phosphotransferase, EC 2.7.2.1, 2.7.2.15
   ATP + Acetate <-> ADP + Acetylphosphate  (cytosol)
   Genes: BBP_RS00830
2. acetyl-CoA:phosphate acetyltransferase, EC 2.3.1.8
   Phosphate + Acetyl-CoA <-> CoA + Acetylphosphate  (cytosol)
   Genes: BBP_RS00835
Subsystem: Taurine and hypotaurine metabolism

1. H2Ot5
   H2O [cytosol] -> H2O [extracellular space]
Subsystem: Transport, Vacuolar

1. 1D-myo-Inositol 1-phosphate phosphohydrolase, EC 3.1.3.25
   H2O + Inositol 1-phosphate -> Phosphate + L-Inositol  (cytosol)
   Genes: BBP_RS01325
2. 1D-myo-Inositol 4-phosphate phosphohydrolase, EC 3.1.3.25
   H2O + Inositol 4-phosphate -> Phosphate + L-Inositol  (cytosol)
   Genes: BBP_RS01325
Subsystem: Inositol phosphate metabolism

1. Sedoheptulose 1,7-bisphosphate D-glyceraldehyde-3-phosphate-lyase, EC 4.1.2.-, 4.1.2.13
   Sedoheptulose 1,7-bisphosphate <-> Glycerone-phosphate + D-Erythrose4-phosphate  (cytosol)
   Genes: BBP_RS02005
2. D-Fructose 6-phosphate:D-glyceraldehyde-3-phosphate glycolaldehyde transferase, EC 2.2.1.1
   D-fructose-6-phosphate + Glyceraldehyde3-phosphate <-> D-Xylulose5-phosphate + D-Erythrose4-phosphate  (cytosol)
   Genes: BBP_RS00450
Subsystem: Carbon fixation in photosynthetic organisms

1. ATP:D-tagatose-6-phosphate 1-phosphotransferase, EC 2.7.1.11, 2.7.1.144, 2.7.1.56
   ATP + D-Tagatose 6-phosphate <-> ADP + H+ + D-Tagatose 1,6-biphosphate  (cytosol)
   Genes: BBP_RS01425
Subsystem: Galactose metabolism

1. Superoxide:superoxide oxidoreductase, EC 1.15.1.1
   2 H+ + 2 O2- -> O2 + H2O2  (cytosol)
   Genes: BBP_RS00895
Subsystem: superoxide radicals degradation

1. 6-Amino-2-oxohexanoate cyclation
   2-Oxo-6-aminocaproate -> H2O + H+ + delta1-Piperideine-2-carboxylate  (cytosol)
2. L-Lysine 2,3-aminomutase, EC 5.4.3.2
   L-Lysine <-> L-beta-Lysine  (cytosol)
   Genes: BBP_RS00110
Subsystem: Lysine degradation

1. NADH dehydrogenase (ubiquinone-8 & 3.5 protons), EC 1.6.5.3
   NADH [cytosol] + 4.5 H+ [cytosol] + Ubiquinone-8 [cytosol] <-> NAD [cytosol] + 3.5 H+ [extracellular space] + Ubiquinol-8 [cytosol]
   Genes: BBP_RS00785 and BBP_RS00735 and BBP_RS00740 and BBP_RS00780 and BBP_RS00730 and BBP_RS00755 and BBP_RS00765 and BBP_RS00775 and BBP_RS00790 and BBP_RS00760 and BBP_RS00750 and BBP_RS00770 and BBP_RS00745
Subsystem: Oxidoreduction of electron transfer metabolites

1. Farnesyl diphosphate:Isopentenyl diphosphate farnesyl cistransferase, EC 2.5.1.-
   Isopentenyldiphosphate + Farnesyldiphosphate -> PPi + H+ + trans,trans,cis-Geranylgeranyl diphosphate  (cytosol)
   Genes: BBP_RS01095
Subsystem: rubber biosynthesis

1. propanoyl-CoA:phosphate propanoyltransferase, EC 2.3.1.-, 2.3.1.222, 2.3.1.8
   Phosphate + Propionyl-CoA <-> CoA + Propionyl phosphate  (cytosol)
   Genes: BBP_RS00835
2. ATP:propanoate phosphotransferase, EC 2.7.2.1, 2.7.2.15
   ATP + Propionate <-> ADP + Propionyl phosphate  (cytosol)
   Genes: BBP_RS00830
Subsystem: Propanoate metabolism

1. D-Fructose 1-phosphate D-glyceraldehyde-3-phosphate-lyase, EC 4.1.2.13
   D-fructose-1-phosphate <-> Glycerone-phosphate + D-Glyceraldehyde  (cytosol)
   Genes: BBP_RS02005
Subsystem: Fructose and mannose metabolism

1. rxn11040, EC 1.1.1.343, 1.1.1.44
   NAD + 6-Phospho-D-gluconate <-> NADH + CO2 + D-Ribulose5-phosphate  (cytosol)
   Genes: BBP_RS00515
Subsystem: heterolactic fermentation

1. F(1)-ATPase, EC 3.6.3.14, 7.1.2.2
   ADP [cytosol] + Phosphate [cytosol] + 4 H+ [extracellular space] <-> H2O [cytosol] + ATP [cytosol] + 3 H+ [cytosol]
   Genes: BBP_RS00045 and BBP_RS00030 and BBP_RS00035 and BBP_RS00040 and BBP_RS00025
Subsystem: ATP biosynthesis

1. cytochrome oxidase bd (menaquinol-8: 2 protons)
   0.5 O2 [cytosol] + 2 H+ [cytosol] + Menaquinol 8 [cytosol] -> H2O [cytosol] + 2 H+ [extracellular space] + Menaquinone 8 [cytosol]
   Genes: BBP_RS02095 or BBP_RS02085 or BBP_RS02810 or BBP_RS02090
Subsystem: Oxidative Phosphorylation

1. 2-Oxoglutarate dehydrogenase complex, EC 1.2.1.M9, 1.2.4.2, 1.8.1.4
   NAD + CoA + 2-Oxoglutarate <-> NADH + CO2 + Succinyl-CoA  (cytosol)
   Genes: BBP_RS01405 or BBP_RS01410
Subsystem: superpathway of cytosolic glycolysis (plants), pyruvate dehydrogenase and TCA cycle

1. adenylate kinase (Inorganic triphosphate)
   AMP + Triphosphate <-> ADP + PPi  (cytosol)
   Genes: BBP_RS02150
Subsystem: Nucleotide Metabolism

1. Ferredoxin:NADP+ oxidoreductase, EC 1.18.1.2
   NADP + H+ + Reducedferredoxin <-> NADPH + Oxidizedferredoxin  (cytosol)
   Genes: BBP_RS02650
Subsystem: Respiration

1. ATP:Sedoheptulose 7-phosphate 1-phosphotransferase, EC 2.7.1.11
   ATP + Sedoheptulose7-phosphate <-> ADP + H+ + Sedoheptulose 1,7-bisphosphate  (cytosol)
   Genes: BBP_RS01425
Subsystem: sedoheptulose bisphosphate bypass

1. (R)-S-Lactoylglutathione hydrolase, EC 3.1.2.6
   H2O + (R)-S-Lactoylglutathione -> GSH + H+ + D-Lactate  (cytosol)
   Genes: BBP_RS01145
2. phosphate:oxaloacetate carboxy-lyase (adding phosphate;phosphoenolpyruvate-forming), EC 4.1.1.31
   H2O + CO2 + Phosphoenolpyruvate -> Phosphate + Oxaloacetate + H+  (cytosol)
Subsystem: Pyruvate metabolism

1. D-glucose-6-phosphate:NADP+ 1-oxidoreductase, EC 1.1.1.363, 1.1.1.49
   NADP + D-glucose-6-phosphate <-> NADPH + H+ + 6-phospho-D-glucono-1-5-lactone  (cytosol)
   Genes: BBP_RS01495
Subsystem: pentose phosphate pathway (oxidative branch) I

1. L-Phenylalanine:2-oxoglutarate aminotransferase, EC 2.6.1.1, 2.6.1.5, 2.6.1.57
   2-Oxoglutarate + L-Phenylalanine <-> L-Glutamate + Phenylpyruvate  (cytosol)
   Genes: BBP_RS00485
Subsystem: Phenylalanine metabolism

1. diaminopimelate dehydrogenase
   NADPH + NH3 + 2 H+ + tetrahydrodipicolinate -> NADP + meso-2,6-Diaminopimelate  (cytosol)
Subsystem: Threonine and Lysine Metabolism

1. 3-isopropylmalate dehydrogenase
   NAD + 2-Isopropylmalate -> NADH + CO2 + 4MOP  (cytosol)
Subsystem: Valine, leucine, and isoleucine metabolism

1. L-leucine:NAD+ oxidoreductase(deaminating), EC 1.4.1.9
   NADH + NH3 + H+ + 4MOP -> H2O + NAD + L-Leucine  (cytosol)
2. L-Valine:NAD+ oxidoreductase(deaminating), EC 1.4.1.-, 1.4.1.23, 1.4.1.9
   NADH + NH3 + H+ + 3-Methyl-2-oxobutanoate -> H2O + NAD + L-Valine  (cytosol)
Subsystem: Valine, leucine and isoleucine degradation

1. 4-methyl-2-oxopentanoate:NAD+ oxidoreductase (CoA-mehtylpropanoylating), EC 1.2.1.25
   NAD + CoA + 4MOP -> NADH + CO2 + Isovaleryl-CoA  (cytosol)
Subsystem: L-leucine degradation I

1. alanine racemase, EC 5.1.1.1
   L-Alanine -> D-Alanine  (cytosol)
2. D-AlanineD-Alanine ligase (ADP-forming), EC 6.3.2.4
   ATP + 2 D-Alanine -> ADP + Phosphate + H+ + Ala-Ala  (cytosol)
Subsystem: D-Alanine metabolism

1. 2,5-dioxopentanoate:NADP+ 5-oxidoreductase, EC 1.2.1.26, 1.2.1.3
   H2O + NADP + 2,5-Dioxopentanoate -> NADPH + 2-Oxoglutarate + 2 H+  (cytosol)
Subsystem: Pentose and glucuronate interconversions

1. pyridoxal oxidase
   2 H2O + 0.5 O2 + NH3 + Pyridoxal -> 2 H2O2 + PM  (cytosol)
Subsystem: Pyridoxine Metabolism

1. b-ketoacyl synthetase (n-C18:1)
   7 H2O + 15 NADP + 9 CoA + 8 CO2 + octadecenoate -> 15 NADPH + Acetyl-CoA + 22 H+ + 8 Malonyl-CoA  (cytosol)
Subsystem: Fatty acid synthesis

1. fumarate reductase, EC 1.3.99.1
   Fumarate + 2-Demethylmenaquinol 8 -> Succinate + 2-Demethylmenaquinone 8  (cytosol)
Subsystem: Citric Acid Cycle

1. heptosyltransferase I (LPS core synthesis), EC 2.4.-.-
   3 H+ + kdo2-lipid a + ADP-L-glycero-D-manno-heptose -> ADP + heptosyl-kdo2-lipidA  (cytosol)
2. heptosyltransferase II (LPS core synthesis), EC 2.-.-.-
   ADP-L-glycero-D-manno-heptose + heptosyl-kdo2-lipidA -> ADP + heptosyl-heptosyl-kdo2-lipidA  (cytosol)
Subsystem: Lipid A-core biosynthesis (E. coli K-12)

1. calcium transport in/out via proton antiporter, EC 2.A.19.-.-
   Ca2+ [extracellular space] + H+ [cytosol] -> Ca2+ [cytosol] + H+ [extracellular space]
Subsystem: Transport, extracellular

1. potassium transport out via proton antiport, EC 2.A.37.-.-
   H+ [cytosol] + K+ [extracellular space] -> H+ [extracellular space] + K+ [cytosol]
Subsystem: Channel-type facilitator

1. Fatty acid oxidation (double bond on odd num. carbon), peroxisomal
   8 NADH + 9 Acetyl-CoA + 7 H2O2 + 9 H+ -> 8 H2O + 8 NAD + 7 O2 + 8 CoA + Octadecenoyl-CoA  (cytosol)
2. Fatty acid oxidation (double bond on odd num. carbon), peroxisomal
   6 NADH + 7 Acetyl-CoA + 5 H2O2 + 7 H+ -> 6 H2O + 6 NAD + 5 O2 + 6 CoA + Tetradecenoyl-CoA  (cytosol)
Subsystem: Fatty Acid Degradation

1. Stearoyl-CoA hydrolase, EC 3.1.2.2
   H2O + strcoa -> CoA + H+ + ocdca  (cytosol)
Subsystem: Biosynthesis of unsaturated fatty acids

1. acyl-CoA:sn-glycerol-3-phosphate 1-O-acyltransferase, EC 2.3.1.15
   Glycerol-3-phosphate + strcoa -> CoA + 1-octadecanoyl-sn-glycerol 3-phosphate  (cytosol)
Subsystem: superpathway of phospholipid biosynthesis I (bacteria)

1. 2-dehydro-3-deoxy-L-pentonate glycolaldehyde-lyase (pyruvate-forming), EC 4.1.2.18, 4.1.2.28
   Pyruvate + Glycolaldehyde -> 2-Dehydro-3-deoxy-L-pentonate  (cytosol)
2. 2-Dehydro-3-deoxy-L-arabinonate hydro-lyase, EC 4.2.1.141, 4.2.1.43
   2-Dehydro-3-deoxy-L-pentonate -> H2O + 2,5-Dioxopentanoate  (cytosol)
Subsystem: Ascorbate and aldarate metabolism

1. glycinamide ribonucleotide transformylase, EC 2.1.2.-
   ATP + Formate + GAR -> ADP + Phosphate + H+ + N-Formyl-GAR  (cytosol)
Subsystem: superpathway of purine nucleotides de novo biosynthesis II

1. D-arabinose-5-phosphate aldose-ketose-isomerase, EC 5.3.1.13
   D-Ribulose5-phosphate -> D-Arabinose5-phosphate  (cytosol)
Subsystem: superpathway of (Kdo)2-lipid A biosynthesis

1. uricase, EC 1.7.3.3
   CO2 + H2O2 + H+ + Allantoin -> 2 H2O + O2 + Urate  (cytosol)
Subsystem: Nucleotides and nucleic acids

1. trans-hexaprenyltranstransferase, EC 2.5.1.-, 2.5.1.30
   Isopentenyldiphosphate + all-trans-Hexaprenyl diphosphate -> PPi + H+ + all-trans-Heptaprenyl diphosphate  (cytosol)
Subsystem: Teichoic acid biosynthesis

1. stearoyl-CoA desaturase (n-C18:0CoA -> n-C18:1CoA)
   2 H2O + NADP + Octadecenoyl-CoA -> NADPH + O2 + 2 H+ + strcoa  (cytosol)
Subsystem: Fatty Acid Metabolism

1. fatty-acid-CoA thioesterase (octadecenoate)
   H2O + Octadecenoyl-CoA -> CoA + 2 H+ + octadecenoate  (cytosol)
Subsystem: Cell Envelope Biosynthesis

1. isocitrate glyoxylate-lyase (succinate-forming), EC 4.1.3.1
   Isocitrate -> Succinate + Glyoxalate  (cytosol)
Subsystem: Glyoxylate and dicarboxylate metabolism

1. L-Aspartate-4-semialdehyde hydro-lyase (adding pyruvate and cyclizing), EC 4.2.1.52
   Pyruvate + L-Aspartate4-semialdehyde -> 2 H2O + H+ + Dihydrodipicolinate  (cytosol)
Subsystem: L-lysine biosynthesis I

1. (S)-3-methyl-2-oxopentanoate:NAD+ 2-oxidoreductase (CoA-methylbutanoylating), EC 1.2.1.-, 1.2.1.25
   NAD + CoA + 3MOP -> NADH + CO2 + 2-Methylbutyryl-CoA  (cytosol)
Subsystem: L-isoleucine degradation I